Fatty acid biosynthesis in an organism or community that the file does not name
Subsystem of Lucifera_butyrica_MS2 (morganerobert/Lucifera-Butyrica-GEM), a genome-scale metabolic model of an organism or community that the file does not name. It holds 7 reactions and 1 gene.
The model file names no subsystems; reactions are grouped by the subsystem or pathway that their identifiers have in BiGG, VMH, KEGG or MetaCyc, so a group may be only a fragment of its pathway.

reaction | equation | compartment | EC | gene rule | PMID
rxn09450_c0: fatty-acid--CoA ligase (hexadecenoate), peroxisomal | ATP + CoA + hexadecenoate => PPi + AMP + Hexadecenoyl-CoA | cytosol | - | - | -
rxn05465_c0: Malonyl-CoA:[acyl-carrier-protein] S-malonyltransferase | H+ + Malonyl-CoA + ACP <=> CoA + Malonyl-acyl-carrierprotein- | cytosol | 2.3.1.86, 2.3.1.85, 2.3.1.39 | LUCIF_RS04245 | -
rxn09439_c0: fatty-acyl-ACP synthase (n-C12:0ACP), mitochondrial | 2 NADPH + 2 H+ + Decanoyl-ACP + Malonyl-acyl-carrierprotein- => H2O + 2 NADP + CO2 + Dodecanoyl-ACP + ACP | cytosol | - | - | -
rxn05349_c0: acetyl-CoA:[acyl-carrier-protein] S-acetyltransferase | Acetyl-CoA + ACP <=> CoA + Acetyl-ACP | cytosol | 2.3.1.85, 2.3.1.180, 2.3.1.86, 2.3.1.179, 2.3.1.38 | LUCIF_RS04245 | -
rxn09422_c0: fatty acyl-ACP synthase (n-C8:0ACP), mitochondrial, lumped reaction | 6 NADPH + 6 H+ + 3 Malonyl-acyl-carrierprotein- + Acetyl-ACP => 3 H2O + 6 NADP + 3 CO2 + Octanoyl-ACP + 3 ACP | cytosol | - | - | -
rxn09442_c0: fatty-acyl-ACP synthase (n-C10:0ACP), mitochondrial | Octanoyl-ACP + 2 NADPH + 2 H+ + Malonyl-acyl-carrierprotein- => H2O + 2 NADP + CO2 + Decanoyl-ACP + ACP | cytosol | - | - | -
rxn09428_c0: fatty-acyl-ACP synthase (n-C18:0ACP), mitochondrial | 2 NADPH + 2 H+ + Malonyl-acyl-carrierprotein- + Palmitoyl-ACP => H2O + 2 NADP + CO2 + ACP + Octadecanoyl-ACP | cytosol | - | - | -